Alternate carbon metabolism in Saccharomyces cerevisiae S288C
Subsystem of The Consensus Genome-Scale Metabolic Model of Yeast (hongzhonglu/digital_cell_course), a genome-scale metabolic model of Saccharomyces cerevisiae S288C. It holds 4 reactions.

1. beta-glucosidase (methyl-alpha-D-glucoside) (r_4390), EC 3.2.1.21
   H2O + methyl alpha-D-glucopyranoside <-> D-glucose + methanol  (cytoplasm)
   Note: added after the Biolog update (PR #149); seed:rxn09978;methyl alpha-D-glucopyranoside_C Source | MetaNetX ID curated (PR #220)

2. arabinose reductase (D-arabinose) (r_4491)
   D-arabinose + H+ + NADPH -> NADP(+) + D-arabinitol  (cytoplasm)
   Note: added after the Biolog update (PR #149); D-arabinose_C Source

3. Carboxylic ester hydrolases (r_4569), EC 3.1.1.-, 3.1.1.2
   acetate + H+ + Hydroquinone -> H2O + 4-hydroxyphenyl acetate  (cytoplasm)
   Note: metabolites observed in metabolomics data (PR #156)

4. 3-oxopropanoate carboxy-lyase (r_4575), EC 4.1.1.-, 4.2.1.155
   H+ + 3-oxopropanoate -> acetaldehyde + carbon dioxide  (cytoplasm)
   Note: metabolites observed in metabolomics data (PR #156)